Metabolic pathways - Dendroctonus ponderosae (mountain pine beetle) (part 5 of 9)
KEGG pathway dpa01100
Organism: Dendroctonus ponderosae (mountain pine beetle) (Eukaryotes > Animals > Insects > Coleoptera)
Genes are placed on KEGG's reference pathway by orthology. The organism may not use every step.

Inositol phosphate metabolism, Ins(1,3,4)P3 => phytate (module M00132, partly present):
Step 2: 1D-myo-Inositol 1,3,4,6-tetrakisphosphate <=> 1D-myo-Inositol 1,3,4,5,6-pentakisphosphate. ATP + 1D-myo-Inositol 1,3,4,6-tetrakisphosphate <=> ADP + 1D-myo-Inositol 1,3,4,5,6-pentakisphosphate (R03478, EC 2.7.1.140). Catalysed by inositol-polyphosphate multikinase: Ipk2 (109544545).
Step 3: 1D-myo-Inositol 1,3,4,5,6-pentakisphosphate <=> Phytic acid. Reaction R05202. No gene is listed for this step.

Melatonin biosynthesis, animals, tryptophan => serotonin => melatonin (module M00037, partly present):
Step 1: L-Tryptophan <=> 5-Hydroxy-L-tryptophan. Tetrahydrobiopterin + L-Tryptophan + Oxygen <=> 5-Hydroxy-L-tryptophan + Dihydrobiopterin + H2O (R01814, EC 1.14.16.4). Catalysed by tryptophan 5-monooxygenase: 109539121.
Step 2: 5-Hydroxy-L-tryptophan <=> Serotonin. 5-Hydroxy-L-tryptophan <=> Serotonin + CO2 (R02701, EC 4.1.1.28). Catalysed by aromatic-L-amino-acid/L-tryptophan decarboxylase: 109538660, 109538688, 109538720.
Step 3: Serotonin <=> N-Acetylserotonin. Reaction R02911. No gene is listed for this step.
Step 4: N-Acetylserotonin <=> Melatonin. Reaction R03130. No gene is listed for this step.

Phosphatidylethanolamine (PE) biosynthesis, PA => PS => PE (module M00093, partly present):
Step 1: Phosphatidate <=> CDP-diacylglycerol. CTP + Phosphatidate <=> Diphosphate + CDP-diacylglycerol (R01799, EC 2.7.7.41). Catalysed by phosphatidate cytidylyltransferase: 109540309, Gr83 (109545717).
Step 2: CDP-diacylglycerol <=> Phosphatidylserine. Reaction R01800. No gene is listed for this step.
Step 3: Phosphatidylserine <=> Phosphatidylethanolamine. Phosphatidylserine <=> Phosphatidylethanolamine + CO2 (R02055, EC 4.1.1.65). Catalysed by phosphatidylserine decarboxylase: 109538150.

Further reactions:
- (25R)-3alpha,7alpha,12alpha-Trihydroxy-5beta-cholestan-26-oyl-CoA <=> (25S)-3alpha,7alpha,12alpha-Trihydroxy-5beta-cholestan-26-oyl-CoA (R08734, EC 5.1.99.4). Catalysed by alpha-methylacyl-CoA racemase: 109536035.
- (25R)-3alpha,7alpha-Dihydroxy-5beta-cholestanoyl-CoA <=> (25S)-3alpha,7alpha-Dihydroxy-5beta-cholestanoyl-CoA (R08739, EC 5.1.99.4). Catalysed by alpha-methylacyl-CoA racemase: 109536035.
- Delta7-Avenasterol <=> 5-Dehydroavenasterol. Delta7-Avenasterol + 2 Ferrocytochrome b5 + Oxygen + 2 H+ <=> 5-Dehydroavenasterol + 2 Ferricytochrome b5 + 2 H2O (R07486, EC 1.14.19.20). Catalysed by Delta7-sterol 5-desaturase: 109535430.
- Isofucosterol <=> beta-Sitosterol. Isofucosterol + NADPH + H+ <=> beta-Sitosterol + NADP+ (R07488, EC 1.3.1.-). Catalysed by Delta24-sterol reductase: 109533804.
- Episterol <=> 5-Dehydroepisterol. Episterol + 2 Ferrocytochrome b5 + Oxygen + 2 H+ <=> 5-Dehydroepisterol + 2 Ferricytochrome b5 + 2 H2O (R07491, EC 1.14.19.20). Catalysed by Delta7-sterol 5-desaturase: 109535430.
- 24-Methylenecholesterol <=> Campesterol. 24-Methylenecholesterol + NADPH + H+ <=> Campesterol + NADP+ (R07493, EC 1.3.1.-). Catalysed by Delta24-sterol reductase: 109533804.
- Propanoyl-CoA <=> (S)-Methylmalonyl-CoA. ATP + Propanoyl-CoA + HCO3- <=> ADP + Orthophosphate + (S)-Methylmalonyl-CoA (R01859, EC 6.4.1.3). Catalysed by propionyl-CoA carboxylase alpha subunit: 109533138; propionyl-CoA carboxylase beta subunit: 109534436.
- (3S)-Citramalyl-CoA <=> Acetyl-CoA + Pyruvate (R00237, EC 4.1.3.25). Catalysed by (S)-citramalyl-CoA lyase: 109537808.
- Zymosterol <=> 5alpha-Cholest-8-en-3beta-ol. Zymosterol + NADPH + H+ <=> 5alpha-Cholest-8-en-3beta-ol + NADP+ (R07498, EC 1.3.1.72). Catalysed by Delta24-sterol reductase: 109533804.
- Lathosterol <=> 7-Dehydrocholesterol. Lathosterol + 2 Ferrocytochrome b5 + Oxygen + 2 H+ <=> 7-Dehydrocholesterol + 2 Ferricytochrome b5 + 2 H2O (R07215, EC 1.14.19.20). Catalysed by Delta7-sterol 5-desaturase: 109535430.
- 4-Coumarate <=> p-Coumaroyl-CoA. ATP + 4-Coumarate + CoA <=> AMP + Diphosphate + p-Coumaroyl-CoA (R01616, EC 6.2.1.12). Catalysed by 4-coumarate--CoA ligase: 109539027, 109539163, 109540545, 109541727, 109543957, 109544185.
- Pyruvate <=> Oxaloacetate. ATP + Pyruvate + HCO3- <=> ADP + Orthophosphate + Oxaloacetate (R00344, EC 6.4.1.1). Catalysed by pyruvate carboxylase: 109533042.
- Citrate <=> Acetyl-CoA. ATP + Citrate + CoA <=> ADP + Orthophosphate + Acetyl-CoA + Oxaloacetate (R00352, EC 2.3.3.8). Catalysed by ATP citrate (pro-S)-lyase: 109541269.
- 2-Oxoglutarate <=> L-Glutamate. L-Glutamate + NADP+ + H2O <=> 2-Oxoglutarate + Ammonia + NADPH + H+ (R00248, EC 1.4.1.3). Catalysed by glutamate dehydrogenase (NAD(P)+): 109534660, 109540741, Gdh (109543076).
- D-Erythrose 4-phosphate + Glycerone phosphate <=> Sedoheptulose 1,7-bisphosphate. Sedoheptulose 1,7-bisphosphate <=> Glycerone phosphate + D-Erythrose 4-phosphate (R01829, EC 4.1.2.13). Catalysed by fructose-bisphosphate aldolase, class I: 109543746, 125504130.
- 3-Methyl-2-oxobutanoic acid <=> L-Valine. L-Valine + 2-Oxoglutarate <=> 3-Methyl-2-oxobutanoic acid + L-Glutamate (R01214, EC 2.6.1.42). Catalysed by branched-chain amino acid aminotransferase: Bcat.
- (S)-3-Methyl-2-oxopentanoic acid <=> L-Isoleucine. L-Isoleucine + 2-Oxoglutarate <=> (S)-3-Methyl-2-oxopentanoic acid + L-Glutamate (R02199, EC 2.6.1.42). Catalysed by branched-chain amino acid aminotransferase: Bcat.
- Dolichyl phosphate D-mannose + [Protein]-L-serine <=> (Man)1 (Ser/Thr)1. Dolichyl phosphate D-mannose + [Protein]-L-serine <=> Dolichyl phosphate + G13027 (R07620, EC 2.4.1.109). Catalysed by dolichyl-phosphate-mannose-protein mannosyltransferase: rt (109536049), twisted (109542709).
- (GalNAc)1 (GlcNAc)1 (Man)1 (Rib-ol)2 (Xyl)1 (P)3 (Ser/Thr)1 <=> (GalNAc)1 (GlcA)1 (GlcNAc)1 (Man)1 (Rib-ol)2 (Xyl)1 (P)3 (Ser/Thr)1. G13095 + UDP-D-glucuronate <=> G13096 + UDP (R12296, EC 2.4.1.-). Catalysed by beta-1,4-glucuronyltransferase 1: 109542847, 109543415.
- (GalNAc)1 (GlcA)1 (GlcNAc)1 (Man)1 (Rib-ol)2 (Xyl)1 (P)3 (Ser/Thr)1 <=> (GalNAc)1 (GlcA)1 (GlcNAc)1 (Man)1 (Rib-ol)2 (Xyl)2 (P)3 (Ser/Thr)1. G13096 + UDP-D-xylose <=> G13097 + UDP (R12297, EC 2.4.2.-). Catalysed by glycosyltransferase-like protein LARGE: 109534951.
- (GalNAc)1 (GlcA)1 (GlcNAc)1 (Man)1 (Rib-ol)2 (Xyl)2 (P)3 (Ser/Thr)1 <=> (GalNAc)1 (GlcA)2 (GlcNAc)1 (Man)1 (Rib-ol)2 (Xyl)2 (P)3 (Ser/Thr)1. G13097 + UDP-D-glucuronate <=> G13098 + UDP (R12298, EC 2.4.1.-). Catalysed by glycosyltransferase-like protein LARGE: 109534951.
- D-Glycerate <=> 2-Phospho-D-glycerate. D-Glycerate + ATP <=> 2-Phospho-D-glycerate + ADP (R08572, EC 2.7.1.165). Catalysed by glycerate 2-kinase: 109545099.
- L-Glutamate <=> L-Glutamyl-tRNA(Glu). tRNA(Glu) + L-Glutamate + ATP <=> L-Glutamyl-tRNA(Glu) + Diphosphate + AMP (R05578, EC 6.1.1.17). Catalysed by glutamyl-tRNA synthetase: GluRS-m (109537485); bifunctional glutamyl/prolyl-tRNA synthetase: 109537211.
- Malonyl-[acp] methyl ester <=> 3-Ketoglutaryl-[acp] methyl ester. Malonyl-[acp] methyl ester + Malonyl-[acyl-carrier protein] <=> 3-Ketoglutaryl-[acp] methyl ester + CO2 + Acyl-carrier protein (R10115, EC 2.3.1.179). Catalysed by 3-oxoacyl-[acyl-carrier-protein] synthase II: 109543268.
- Glutaryl-[acp] methyl ester <=> 3-Ketopimeloyl-[acp] methyl ester. Glutaryl-[acp] methyl ester + Malonyl-[acyl-carrier protein] <=> 3-Ketopimeloyl-[acp] methyl ester + CO2 + Acyl-carrier protein (R10119, EC 2.3.1.179). Catalysed by 3-oxoacyl-[acyl-carrier-protein] synthase II: 109543268.
- Uridine <=> alpha-D-Ribose 1-phosphate. Uridine + Orthophosphate <=> Uracil + alpha-D-Ribose 1-phosphate (R01876, EC 2.4.2.3). Catalysed by uridine phosphorylase: 109539743, 125502404.
- Riboflavin <=> FMN. ATP + Riboflavin <=> ADP + FMN (R00549, EC 2.7.1.26). Catalysed by riboflavin kinase: 109542691.
- FMN <=> FAD. ATP + FMN <=> Diphosphate + FAD (R00161, EC 2.7.7.2). Catalysed by FAD synthetase: 109539503, 109539592.
- 5-Methoxy-2-methyl-3-(all-trans-polyprenyl)benzene-1,4-diol <=> 3-Demethylubiquinol. 5-Methoxy-2-methyl-3-(all-trans-polyprenyl)benzene-1,4-diol + Reduced acceptor + Oxygen <=> 3-Demethylubiquinol + Acceptor + H2O (R12067, EC 1.14.99.60). Catalysed by 3-demethoxyubiquinol 3-hydroxylase: Coq7.
- L-Cystathionine <=> L-Homocysteine. L-Cystathionine + H2O <=> L-Homocysteine + Ammonia + Pyruvate (R01286, EC 4.4.1.13). Catalysed by kynurenine---oxoglutarate transaminase / cysteine-S-conjugate beta-lyase / glutamine---phenylpyruvate transaminase: 109532996.
- Cob(II)yrinate a,c diamide <=> Adenosyl cobyrinate a,c diamide. 2 ATP + 2 Cob(II)yrinate a,c diamide + [Reduced NADPH---hemoprotein reductase] <=> 2 Triphosphate + 2 Adenosyl cobyrinate a,c diamide + [Oxidized NADPH---hemoprotein reductase] (R12184, EC 2.5.1.17). Catalysed by cob(I)alamin adenosyltransferase: 109543555.
- 5-Carboxy-2-pentenoyl-CoA <=> (3S)-3-Hydroxyadipyl-CoA. 5-Carboxy-2-pentenoyl-CoA + H2O <=> (3S)-3-Hydroxyadipyl-CoA (R06942, EC 4.2.1.17). Catalysed by enoyl-CoA hydratase: 109544658, 125505541; enoyl-CoA hydratase / long-chain 3-hydroxyacyl-CoA dehydrogenase: Mtpalpha.
- (3S)-3-Hydroxyadipyl-CoA <=> 3-Oxoadipyl-CoA. (3S)-3-Hydroxyadipyl-CoA + NAD+ <=> 3-Oxoadipyl-CoA + NADH + H+ (R06941, EC 1.1.1.35). Catalysed by 3-hydroxyacyl-CoA dehydrogenase: 109544547.
- D-Fructose 6-phosphate <=> D-Mannose 6-phosphate. D-Mannose 6-phosphate <=> D-Fructose 6-phosphate (R00772, EC 5.3.1.8). Catalysed by mannose-6-phosphate isomerase: Mpi (109540591).
- Oxaloacetate <=> L-Aspartate. L-Aspartate + 2-Oxoglutarate <=> Oxaloacetate + L-Glutamate (R00355, EC 2.6.1.1). Catalysed by aspartate aminotransferase, cytoplasmic: Got1, 109542327; aspartate aminotransferase, mitochondrial: Got2.
- Pyruvate <=> L-Alanine. L-Alanine + 2-Oxoglutarate <=> Pyruvate + L-Glutamate (R00258, EC 2.6.1.2). Catalysed by alanine transaminase: 109535880.
- 7,8-Dihydroneopterin 3'-triphosphate <=> 6-Carboxy-5,6,7,8-tetrahydropterin. 7,8-Dihydroneopterin 3'-triphosphate + H2O <=> 6-Carboxy-5,6,7,8-tetrahydropterin + Acetaldehyde + Triphosphate (R09959, EC 4.1.2.50). Catalysed by 6-pyruvoyltetrahydropterin/6-carboxytetrahydropterin synthase: purple.
- Acetate <=> Acetyl-CoA. ATP + Acetate + CoA <=> AMP + Diphosphate + Acetyl-CoA (R00235, EC 6.2.1.1). Catalysed by acetyl-CoA synthetase: 109541836, AcCoAS (109541837).
- L-Gulonate <=> L-Gulono-1,4-lactone. L-Gulono-1,4-lactone + H2O <=> L-Gulonate (R02933, EC 3.1.1.17). Catalysed by gluconolactonase: 109546579, 109546586.
- 2-Oxo-3-hydroxy-4-phosphobutanoate <=> O-Phospho-4-hydroxy-L-threonine. O-Phospho-4-hydroxy-L-threonine + 2-Oxoglutarate <=> 2-Oxo-3-hydroxy-4-phosphobutanoate + L-Glutamate (R05085, EC 2.6.1.52). Catalysed by phosphoserine aminotransferase: 109543110, 109546241.
- Pyridoxine phosphate <=> Pyridoxal phosphate. Pyridoxine phosphate + Oxygen <=> Hydrogen peroxide + Pyridoxal phosphate (R00278, EC 1.4.3.5). Catalysed by pyridoxamine 5'-phosphate oxidase: 109535151.
- Thiamin monophosphate <=> Thiamine. Thiamin monophosphate + H2O <=> Thiamine + Orthophosphate (R02135, EC 3.1.3.1, 3.1.3.2). Catalysed by alkaline phosphatase: 109535457, 109536738, 109539005; low molecular weight phosphotyrosine protein phosphatase: 109540008.
- Thiamine <=> Thiamin diphosphate. ATP + Thiamine <=> AMP + Thiamin diphosphate (R00619, EC 2.7.6.2). Catalysed by thiamine pyrophosphokinase: 109546170.
- L-Tryptophan <=> Tryptamine. L-Tryptophan <=> Tryptamine + CO2 (R00685, EC 4.1.1.105, 4.1.1.28). Catalysed by aromatic-L-amino-acid/L-tryptophan decarboxylase: 109538660, 109538688, 109538720.
- [Protein]-L-serine + UDP-N-acetyl-D-galactosamine <=> Tn antigen. UDP-N-acetyl-D-galactosamine + [Protein]-L-serine <=> UDP + Tn antigen (R05907, EC 2.4.1.41). Catalysed by polypeptide N-acetylgalactosaminyltransferase: Pgant6 (109533114), 109535604, 109536947, 109539874, Pgant9 (109542180), 109543902, Pgant1 (109544006), Pgant5 (109544422).
- Tn antigen <=> Thomsen-Friedenreich antigen. UDP-D-galactose + Tn antigen <=> UDP + Thomsen-Friedenreich antigen (R05908, EC 2.4.1.122). Catalysed by glycoprotein-N-acetylgalactosamine 3-beta-galactosyltransferase: C1GalTA (109538293), 109538321, 109539558, 109542341.
- 5-Hydroxy-2-oxo-4-ureido-2,5-dihydro-1H-imidazole-5-carboxylate <=> (S)-Allantoin. 5-Hydroxy-2-oxo-4-ureido-2,5-dihydro-1H-imidazole-5-carboxylate <=> (S)-Allantoin + CO2 (R06604, EC 4.1.1.97). Catalysed by 2-oxo-4-hydroxy-4-carboxy-5-ureidoimidazoline decarboxylase: 109546355.
- L-Threonine <=> 2-Oxobutanoate. L-Threonine <=> 2-Oxobutanoate + Ammonia (R00996, EC 4.3.1.19). Catalysed by threonine dehydratase: 109542659.
- L-Cystathionine <=> L-Cysteine. L-Cystathionine + H2O <=> L-Cysteine + Ammonia + 2-Oxobutanoate (R01001, EC 4.4.1.1). Catalysed by cystathionine gamma-lyase: 109535168.
- N-Acetyl-D-mannosamine 6-phosphate <=> N-Acetylneuraminate 9-phosphate. N-Acetylneuraminate 9-phosphate + Orthophosphate <=> N-Acetyl-D-mannosamine 6-phosphate + Phosphoenolpyruvate + H2O (R04435, EC 2.5.1.56, 2.5.1.57). Catalysed by sialic acid synthase: NANS (109539228).
- N-Acetylneuraminate 9-phosphate <=> N-Acetylneuraminate. N-Acetylneuraminate 9-phosphate + H2O <=> N-Acetylneuraminate + Orthophosphate (R01805, EC 3.1.3.29). Catalysed by N-acylneuraminate-9-phosphatase: 109536856.
- L-Tyrosine <=> Tyramine. L-Tyrosine <=> Tyramine + CO2 (R00736, EC 4.1.1.28). Catalysed by aromatic-L-amino-acid/L-tryptophan decarboxylase: 109538660, 109538688, 109538720.
- (2R)-3-Sulfolactate <=> 3-Sulfopyruvate. (2R)-3-Sulfolactate + NAD+ <=> 3-Sulfopyruvate + NADH + H+ (R07136, EC 1.1.1.37). Catalysed by malate dehydrogenase: Mdh1; malate dehydrogenase: 109535074, 109535207, 109535522, 109544642, Mdh2.
- N-Acetylornithine <=> L-Ornithine. N-Acetylornithine + H2O <=> Acetate + L-Ornithine (R00669, EC 3.5.1.14). Catalysed by aminoacylase: 109540108.
- L-Aspartate <=> beta-Alanine. L-Aspartate <=> beta-Alanine + CO2 (R00489, EC 4.1.1.11, 4.1.1.15). Catalysed by glutamate decarboxylase: 109540672; sulfinoalanine decarboxylase / aspartate 1-decarboxylase: b (109535909), 109542570.
- (GalNAc)2 (GlcA)1 (LIdoA)1 (S)3 <=> (GalNAc)2 (GlcA)1 (LIdoA)1 (S)2. G13041 + H2O <=> G13042 + Sulfate (R07821, EC 3.1.6.13). Catalysed by iduronate 2-sulfatase: 109540804.
- (GalNAc)2 (GlcA)1 (S)1 <=> DWA-2. G13043 + H2O <=> DWA-2 + N-Acetylgalactosamine (R07824, EC 3.2.1.35). Catalysed by hyaluronoglucosaminidase: 109537076.
- Acetoacetate <=> (R)-3-Hydroxybutanoate. (R)-3-Hydroxybutanoate + NAD+ <=> Acetoacetate + NADH + H+ (R01361, EC 1.1.1.30). Catalysed by 3-hydroxybutyrate dehydrogenase: 109534564, 109537774.
- L-Serine <=> Pyruvate. L-Serine <=> Pyruvate + Ammonia (R00220, EC 4.3.1.19). Catalysed by threonine dehydratase: 109542659.
- Spermine <=> 3-Aminopropanal. Spermine + Oxygen + H2O <=> Spermidine + 3-Aminopropanal + Hydrogen peroxide (R09076, EC 1.5.3.16). Catalysed by spermine oxidase: 109534055, 109534676, 109538717, 109543949.
- 3-Aminopropanal <=> beta-Alanine. 3-Aminopropanal + NAD+ + H2O <=> beta-Alanine + NADH + H+ (R00904, EC 1.2.1.3, 1.2.1.5). Catalysed by aldehyde dehydrogenase (NAD+): 109538341, 109543090, 109544599, 125504277; aldehyde dehydrogenase (NAD(P)+): 109536810, 109544487; aldehyde dehydrogenase family 7 member A1: Aldh7A1.
- N-Acetyl-alpha-D-galactosamine 1-phosphate <=> UDP-N-acetyl-D-galactosamine. UTP + N-Acetyl-alpha-D-galactosamine 1-phosphate <=> Diphosphate + UDP-N-acetyl-D-galactosamine (R10183, EC 2.7.7.83). Catalysed by UDP-N-acetylglucosamine/UDP-N-acetylgalactosamine diphosphorylase: mmy, 109540022.
- Androstenedione <=> Testosterone. Testosterone + NAD+ <=> Androstenedione + NADH + H+ (R01836, EC 1.1.1.239). Catalysed by 17beta-estradiol 17-dehydrogenase / 3alpha(17beta)-hydroxysteroid dehydrogenase (NAD+) / 3-oxoacyl-[acyl-carrier protein] reductase alpha subunit: 109535568.
- Testosterone <=> Dihydrotestosterone. Dihydrotestosterone + NADP+ <=> Testosterone + NADPH + H+ (R02497, EC 1.3.1.22). Catalysed by 3-oxo-5-alpha-steroid 4-dehydrogenase 3 / polyprenol reductase: 109535507.
- N4-Acetylaminobutanal <=> 4-Acetamidobutanoate. N4-Acetylaminobutanal + NAD+ + H2O <=> 4-Acetamidobutanoate + NADH + H+ (R05050, EC 1.2.1.3). Catalysed by aldehyde dehydrogenase (NAD+): 109538341, 109543090, 109544599, 125504277; aldehyde dehydrogenase family 7 member A1: Aldh7A1.
- (S)-Malate <=> Pyruvate + CO2. (S)-Malate + NADP+ <=> Pyruvate + CO2 + NADPH + H+ (R00216, EC 1.1.1.40). Catalysed by malate dehydrogenase (oxaloacetate-decarboxylating)(NADP+): Men-b (109540415), 109541249.
- Sulfate <=> Adenylyl sulfate. ATP + Sulfate <=> Diphosphate + Adenylyl sulfate (R00529, EC 2.7.7.4). Catalysed by 3'-phosphoadenosine 5'-phosphosulfate synthase: 109535795, 109544801, 125505335.
- Adenylyl sulfate <=> 3'-Phosphoadenylyl sulfate. ATP + Adenylyl sulfate <=> ADP + 3'-Phosphoadenylyl sulfate (R00509, EC 2.7.1.25). Catalysed by 3'-phosphoadenosine 5'-phosphosulfate synthase: 109535795, 109544801, 125505335.
- 2,5-Dioxopentanoate <=> 2-Oxoglutarate. 2,5-Dioxopentanoate + NADP+ + H2O <=> 2-Oxoglutarate + NADPH + H+ (R00264, EC 1.2.1.3). Catalysed by aldehyde dehydrogenase (NAD+): 109538341, 109543090, 109544599, 125504277.
- Phenylpyruvate <=> L-Phenylalanine. L-Phenylalanine + 2-Oxoglutarate <=> Phenylpyruvate + L-Glutamate (R00694, EC 2.6.1.1, 2.6.1.5). Catalysed by tyrosine aminotransferase: 109545735; aspartate aminotransferase, cytoplasmic: Got1, 109542327; aspartate aminotransferase, mitochondrial: Got2.
- Pectate <=> Digalacturonate. Pectate + H2O <=> Digalacturonate + Pectate (R02360, EC 3.2.1.15). Catalysed by polygalacturonase: 109535817, 109536082, 109538402, 109538475, 109539116, 109539462, 109540744, 109540745, 109540746, 109540749, 109543593, 109545345.
- L-Glutamate 5-semialdehyde <=> L-Glutamate. L-Glutamate 5-semialdehyde + NADP+ + H2O <=> L-Glutamate + NADPH + H+ (R13148, EC 1.2.1.88). Catalysed by 1-pyrroline-5-carboxylate dehydrogenase: P5CDh1 (109537087).
- Sarcosine <=> Glycine. Sarcosine + Tetrahydrofolate + Electron-transferring flavoprotein <=> Glycine + 5,10-Methylenetetrahydrofolate + Reduced electron-transferring flavoprotein (R00611, EC 1.5.8.3). Catalysed by sarcosine dehydrogenase: 109533033.
- D-Mannose 6-phosphate <=> 3-Deoxy-D-glycero-D-galacto-non-2-ulopyranosonate 9-phosphate. Phosphoenolpyruvate + D-Mannose 6-phosphate + H2O <=> 3-Deoxy-D-glycero-D-galacto-non-2-ulopyranosonate 9-phosphate + Orthophosphate (R11439, EC 2.5.1.132). Catalysed by sialic acid synthase: NANS.
- UDP-glucuronate <=> UDP-D-xylose. UDP-glucuronate <=> UDP-D-xylose + CO2 (R01384, EC 4.1.1.35). Catalysed by UDP-glucuronate decarboxylase: 109537530.
- myo-Inositol <=> D-Glucuronate. myo-Inositol + Oxygen <=> D-Glucuronate + H2O (R01184, EC 1.13.99.1). Catalysed by inositol oxygenase: 109546812.
- N-Acetyl-D-glucosamine <=> N-Acetyl-D-glucosamine 6-phosphate. ATP + N-Acetyl-D-glucosamine <=> ADP + N-Acetyl-D-glucosamine 6-phosphate (R01201, EC 2.7.1.59). Catalysed by N-acetylglucosamine kinase: 109543013.
- N-Acylsphingosine <=> Glucosylceramide. UDP-glucose + N-Acylsphingosine <=> UDP + Glucosylceramide (R01497, EC 2.4.1.80). Catalysed by ceramide glucosyltransferase: 109540879.
- Betaine aldehyde <=> Betaine. Betaine aldehyde + NAD+ + H2O <=> Betaine + NADH + 2 H+ (R02565, EC 1.2.1.8). Catalysed by aldehyde dehydrogenase family 7 member A1: Aldh7A1.
- Betaine aldehyde <=> Betaine. Betaine aldehyde + NADP+ + H2O <=> Betaine + NADPH + 2 H+ (R02566, EC 1.2.1.8). Catalysed by aldehyde dehydrogenase family 7 member A1: Aldh7A1.
- Lactosylceramide <=> Globotriaosylceramide. UDP-D-galactose + Lactosylceramide <=> UDP + Globotriaosylceramide (R05960, EC 2.4.1.228). Catalysed by lactosylceramide 4-alpha-galactosyltransferase: 109537807, 109543422.
- Lc3Cer <=> Lc4Cer. UDP-D-galactose + Lc3Cer <=> UDP + Lc4Cer (R06006, EC 2.4.1.86). Catalysed by beta-1,3-galactosyltransferase 1: 109546560.
- Hexadecanoic acid <=> Palmitoyl-CoA. ATP + Hexadecanoic acid + CoA <=> AMP + Palmitoyl-CoA + Diphosphate (R01280, EC 6.2.1.3). Catalysed by long-chain-fatty-acid---CoA ligase: 109536722, Acsl (109537277); long-chain-fatty-acid---CoA ligase: bgm (109537924).
- Ubiquinone + NADH + H+ => Ubiquinol + NAD+. Ubiquinone + NADH + H+ + 4 H+ <=> Ubiquinol + NAD+ + 4 H+ (R11945, EC 7.1.1.2). Catalysed by NADH dehydrogenase (ubiquinone) Fe-S protein 1: ND-75 (109536664); NADH dehydrogenase (ubiquinone) Fe-S protein 2: 109539384, 109542126, 125504388; NADH dehydrogenase (ubiquinone) Fe-S protein 3: 109538933, ND-30 (109541820); NADH dehydrogenase (ubiquinone) Fe-S protein 8: ND-23 (109542988); NADH dehydrogenase (ubiquinone) flavoprotein 1: ND-51 (109543241); NADH dehydrogenase (ubiquinone) flavoprotein 2: ND-24 (109538865).
- Ubiquinone + Succinate <=> Ubiquinol + Fumarate (R13223, EC 1.3.5.1). Catalysed by succinate dehydrogenase (ubiquinone) flavoprotein subunit: 109536492, SdhA; succinate dehydrogenase (ubiquinone) iron-sulfur subunit: SdhB, 109546577.
- D-Ribose 5-phosphate <=> 5-Phospho-alpha-D-ribose 1-diphosphate. ATP + D-Ribose 5-phosphate <=> AMP + 5-Phospho-alpha-D-ribose 1-diphosphate (R01049, EC 2.7.6.1). Catalysed by ribose-phosphate pyrophosphokinase: Prps (109541758).
- (Glc)3 (GlcNAc)2 (Man)9 (PP-Dol)1 + Protein asparagine <=> Dolichyl diphosphate + (Glc)3 (GlcNAc)2 (Man)9 (Asn)1. Protein asparagine + G00008 <=> Dolichyl diphosphate + G00009 (R05976, EC 2.4.99.18). Catalysed by dolichyl-diphosphooligosaccharide---protein glycosyltransferase subunit 4: 109536453; dolichyl-diphosphooligosaccharide---protein glycosyltransferase: Stt3A (109534743), Stt3B (109544954); dolichyl-diphosphooligosaccharide---protein glycosyltransferase subunit 1 (ribophorin I): 109534192, 109546053; dolichyl-diphosphooligosaccharide---protein glycosyltransferase subunit 2 (ribophorin II): OstDelta (109543612); dolichyl-diphosphooligosaccharide---protein glycosyltransferase subunit DAD1/OST2: Dad1 (109543589); dolichyl-diphosphooligosaccharide---protein glycosyltransferase subunit DDOST/WBP1: Ost48 (109535146).
- ADP + Orthophosphate <=> ATP + H2O. ATP + H2O <=> ADP + Orthophosphate (R00086, EC 3.6.1.15). Catalysed by nucleoside-triphosphatase: 109541322.
- Malonyl-[acyl-carrier protein] + Hexadecanoyl-[acp] <=> 3-Oxostearoyl-[acp]. Hexadecanoyl-[acp] + Malonyl-[acyl-carrier protein] <=> 3-Oxostearoyl-[acp] + Acyl-carrier protein + CO2 (R07762, EC 2.3.1.179, 2.3.1.199). Catalysed by 3-oxoacyl-[acyl-carrier-protein] synthase II: 109543268; elongation of very long chain fatty acids protein 6: Baldspot (109537510).
- Tetradecanoyl-[acp] <=> Tetradecanoic acid. Tetradecanoyl-[acp] + H2O <=> Acyl-carrier protein + Tetradecanoic acid (R08159, EC 3.1.2.14). Catalysed by fatty acid synthase, animal type: FASN1, 109542929, 109542979, 109544836.
- Hexadecanoyl-[acp] <=> Hexadecanoic acid. Hexadecanoyl-[acp] + H2O <=> Acyl-carrier protein + Hexadecanoic acid (R01706, EC 2.3.1.85). Catalysed by fatty acid synthase, animal type: FASN1, 109542929, 109542979, 109544836.
- Hexadecanoic acid <=> Palmitoyl-CoA. Palmitoyl-CoA + H2O <=> CoA + Hexadecanoic acid (R01274, EC 3.1.2.22). Catalysed by palmitoyl-protein thioesterase: Ppt2 (109533118), 109536083.
- Palmitoyl-CoA + Retinol <=> CoA + Retinyl palmitate (R02367, EC 2.3.1.76). Catalysed by diacylglycerol O-acyltransferase 1: mdy.
- Retinol <=> Retinal. Retinol + NAD+ <=> Retinal + NADH + H+ (R02124, EC 1.1.1.1, 1.1.1.105). Catalysed by S-(hydroxymethyl)glutathione dehydrogenase / alcohol dehydrogenase: Fdh (109537737); all-trans-retinol dehydrogenase (NAD+): Ldsdh1 (109540910), 109544357, 109544358, 109544611, 109544632.
- Links Retinol and Retinyl ester. Acyl-CoA + Retinol <=> CoA + Retinyl ester (R02366, EC 2.3.1.76). Catalysed by diacylglycerol O-acyltransferase 1: mdy.
- 11-cis-Retinol <=> 11-cis-Retinyl palmitate. Palmitoyl-CoA + 11-cis-Retinol <=> CoA + 11-cis-Retinyl palmitate (R08381, EC 2.3.1.76). Catalysed by diacylglycerol O-acyltransferase 1: mdy.
- Retinol <=> Retinal. Retinol + NADP+ <=> Retinal + NADPH + H+ (R08379, EC 1.1.1.300). Catalysed by dehydrogenase/reductase SDR family member 4: Dhrs4 (109534503); retinol dehydrogenase 12: 109534125, 109538378.
- CoA <=> Acyl-carrier protein. CoA + Apo-[acyl-carrier protein] <=> Adenosine 3',5'-bisphosphate + Acyl-carrier protein (R01625, EC 2.7.8.-). Catalysed by 4'-phosphopantetheinyl transferase: 109539808.
- Malonyl-CoA <=> Very-long-chain 3-oxoacyl-CoA. Very-long-chain acyl-CoA + Malonyl-CoA <=> Very-long-chain 3-oxoacyl-CoA + CO2 + CoA (R10825, EC 2.3.1.199). Catalysed by elongation of very long chain fatty acids protein 6: Baldspot; elongation of very long chain fatty acids protein 1: 109545586; elongation of very long chain fatty acids protein 4: 109540565, 109545552; elongation of very long chain fatty acids protein 7: 109542083, 109543928, 109545546, sit (109545595), 109546290, 109546885.
- Acetoacetyl-CoA <=> Acetoacetate. Succinyl-CoA + Acetoacetate <=> Succinate + Acetoacetyl-CoA (R00410, EC 2.8.3.5). Catalysed by 3-oxoacid CoA-transferase: SCOT (109546251).
- Episterol <=> 5,7,24(28)-Ergostatrienol. Episterol + 2 Ferrocytochrome b5 + Oxygen + 2 H+ <=> 5,7,24(28)-Ergostatrienol + 2 Ferricytochrome b5 + 2 H2O (R07505). Catalysed by Delta7-sterol 5-desaturase: 109535430.
- 24-Methylenecholesterol <=> 24-epi-Campesterol. 24-Methylenecholesterol + NADPH + H+ <=> 24-epi-Campesterol + NADP+ (R11096, EC 1.3.1.-). Catalysed by Delta24-sterol reductase: 109533804.
- Carnosine <=> beta-Alanyl-N(pi)-methyl-L-histidine. S-Adenosyl-L-methionine + Carnosine <=> S-Adenosyl-L-homocysteine + beta-Alanyl-N(pi)-methyl-L-histidine (R02144, EC 2.1.1.22). Catalysed by carnosine N-methyltransferase: 109543539.
- beta-Alanine <=> Carnosine. Carnosine + H2O <=> beta-Alanine + L-Histidine (R01166, EC 3.4.13.18). Catalysed by cytosolic nonspecific dipeptidase: 109537684, 109538891, 109539660, 125502409.
- 3-Oxopropanoate <=> beta-Alanine. beta-Alanine + 2-Oxoglutarate <=> 3-Oxopropanoate + L-Glutamate (R00908, EC 2.6.1.19). Catalysed by 4-aminobutyrate aminotransferase / (S)-3-amino-2-methylpropionate transaminase: 109539078, 109539656.
- Methylmalonate <=> (R)-Methylmalonyl-CoA. Methylmalonate + CoA + ATP <=> (R)-Methylmalonyl-CoA + AMP + Diphosphate (R03383, EC 6.2.1.-). Catalysed by malonyl-CoA/methylmalonyl-CoA synthetase: 109542551, 109545632.
- Propanoyl-CoA <=> 2-Methylacetoacetyl-CoA. Propanoyl-CoA + Acetyl-CoA <=> CoA + 2-Methylacetoacetyl-CoA (R00927, EC 2.3.1.16). Catalysed by acetyl-CoA acyltransferase 2: yip2; acetyl-CoA acyltransferase: Mtpbeta.
- Propanoyl-CoA <=> Enzyme N6-(S-propyldihydrolipoyl)lysine. Propanoyl-CoA + Enzyme N6-(dihydrolipoyl)lysine <=> CoA + Enzyme N6-(S-propyldihydrolipoyl)lysine (R10998, EC 2.3.1.168). Catalysed by 2-oxoisovalerate dehydrogenase E2 component (dihydrolipoyl transacylase): Dbct.
- L-Glutamate <=> L-Glutamine. L-Glutamine + H2O <=> L-Glutamate + Ammonia (R00256, EC 3.5.1.2, 6.3.5.5). Catalysed by glutaminase: 109532882; carbamoyl-phosphate synthase / aspartate carbamoyltransferase / dihydroorotase: rudimentary.
- 2-Oxoglutaramate <=> 2-Oxoglutarate. 2-Oxoglutaramate + H2O <=> 2-Oxoglutarate + Ammonia (R00269, EC 3.5.1.3). Catalysed by omega-amidase: 109544985.
- 2-Oxoglutarate <=> L-Glutamate. 2 L-Glutamate + NAD+ <=> L-Glutamine + 2-Oxoglutarate + NADH + H+ (R00093, EC 1.4.1.14). Catalysed by glutamate synthase (NADH): 109543624, 125503707.
- L-Glutamate <=> (S)-1-Pyrroline-5-carboxylate. (S)-1-Pyrroline-5-carboxylate + NAD+ + 2 H2O <=> L-Glutamate + NADH + H+ (R00707, EC 1.2.1.88). Catalysed by 1-pyrroline-5-carboxylate dehydrogenase: P5CDh1.
- 2-Oxoglutarate <=> L-Glutamate. L-Glutamate + NAD+ + H2O <=> 2-Oxoglutarate + Ammonia + NADH + H+ (R00243, EC 1.4.1.3). Catalysed by glutamate dehydrogenase (NAD(P)+): 109534660, 109540741, Gdh.
- Glycine + 2-Oxoglutarate <=> Glyoxylate + L-Glutamate. Glycine + H2O + Oxygen <=> Glyoxylate + Ammonia + Hydrogen peroxide (R00366, EC 1.4.3.3). Catalysed by D-amino-acid oxidase: 109541460.
- Glyoxylate <=> Glycolate. Glycolate + NADP+ <=> Glyoxylate + NADPH + H+ (R00465, EC 1.1.1.79). Catalysed by glyoxylate/hydroxypyruvate reductase: 109536909, 109545267.
- (4R)-4-Hydroxy-2-oxoglutarate <=> L-erythro-4-Hydroxyglutamate. L-erythro-4-Hydroxyglutamate + 2-Oxoglutarate <=> (4R)-4-Hydroxy-2-oxoglutarate + L-Glutamate (R05052, EC 2.6.1.1). Catalysed by aspartate aminotransferase, cytoplasmic: Got1, 109542327; aspartate aminotransferase, mitochondrial: Got2.
- L-erythro-4-Hydroxyglutamate <=> L-1-Pyrroline-3-hydroxy-5-carboxylate. L-1-Pyrroline-3-hydroxy-5-carboxylate + NAD+ + 2 H2O <=> L-erythro-4-Hydroxyglutamate + NADH + H+ (R04444, EC 1.2.1.88). Catalysed by 1-pyrroline-5-carboxylate dehydrogenase: P5CDh1.
- L-erythro-4-Hydroxyglutamate <=> L-1-Pyrroline-3-hydroxy-5-carboxylate. L-1-Pyrroline-3-hydroxy-5-carboxylate + NADP+ + 2 H2O <=> L-erythro-4-Hydroxyglutamate + NADPH + H+ (R04445, EC 1.2.1.88). Catalysed by 1-pyrroline-5-carboxylate dehydrogenase: P5CDh1.
- L-erythro-4-Hydroxyglutamate <=> L-4-Hydroxyglutamate semialdehyde. L-erythro-4-Hydroxyglutamate + NADH + H+ <=> L-4-Hydroxyglutamate semialdehyde + NAD+ + H2O (R05051, EC 1.2.1.88). Catalysed by 1-pyrroline-5-carboxylate dehydrogenase: P5CDh1.
- L-Serine + Glyoxylate <=> Glycine + Hydroxypyruvate. L-Serine + Pyruvate <=> Hydroxypyruvate + L-Alanine (R00585, EC 2.6.1.51). Catalysed by alanine-glyoxylate transaminase / serine-glyoxylate transaminase / serine-pyruvate transaminase: 109546645.
- Pyridoxine <=> Pyridoxine phosphate. ATP + Pyridoxine <=> ADP + Pyridoxine phosphate (R01909, EC 2.7.1.35). Catalysed by pyridoxine kinase: 109538658.
- Pyridoxine <=> Pyridoxine phosphate. Pyridoxine + Orthophosphate <=> Pyridoxine phosphate + H2O (R01911, EC 3.1.3.74). Catalysed by pyridoxal phosphate phosphatase PHOSPHO2: 109534241.
- Hydroxypyruvate <=> 2-Hydroxy-3-oxopropanoate (R01394, EC 5.3.1.22). Catalysed by hydroxypyruvate isomerase: Gip (109532937).
- Glycine <=> L-Threonine. L-Threonine <=> Glycine + Acetaldehyde (R00751, EC 4.1.2.48). Catalysed by threonine aldolase: 109545346.
- D-Aspartate <=> Oxaloacetate. D-Aspartate + H2O + Oxygen <=> Oxaloacetate + Ammonia + Hydrogen peroxide (R00359, EC 1.4.3.1). Catalysed by D-aspartate oxidase: Daao1 (109537255).
- Acetate <=> Acetyl adenylate. ATP + Acetate <=> Diphosphate + Acetyl adenylate (R00316, EC 6.2.1.1). Catalysed by acetyl-CoA synthetase: 109541836, AcCoAS.
- Acetyl adenylate <=> Acetyl-CoA. Acetyl adenylate + CoA <=> AMP + Acetyl-CoA (R00236, EC 6.2.1.1). Catalysed by acetyl-CoA synthetase: 109541836, AcCoAS.
